Fischerella-sp-NIES-3754 (paromita98/RECONSTRUCTION-OF-GENOME-SCALE-METABOLIC-MODEL): curcuminoid biosynthesis
Organism: an organism or community that the file does not name
6 reactions.

- ATP + CoA + 4-Coumarate => PPi + H+ + AMP + 4-Coumaroyl-CoA in the cytosol. 4-Coumarate:CoA ligase (AMP-forming) (EC 6.2.1.12), no gene assigned. KEGG R01616; MetaNetX MNXR94998.
- ATP + CoA + Caffeate => PPi + H+ + AMP + Caffeoyl-CoA in the cytosol. Caffeate:CoA ligase (AMP-forming) (EC 6.2.1.12), no gene assigned. KEGG R01943; MetaNetX MNXR96446.
- ATP + CoA + Ferulate => PPi + H+ + AMP + Feruloyl-CoA in the cytosol. Ferulate:CoA ligase (AMP-forming) (EC 6.2.1.12), no gene assigned. KEGG R02194; MetaNetX MNXR99582.
- ATP + CoA + Sinapate => PPi + H+ + AMP + Sinapoyl-CoA in the cytosol. Sinapate:CoA ligase (AMP-forming) (EC 6.2.1.12), no gene assigned. KEGG R02221; MetaNetX MNXR107386.
- ATP + CoA + (E)-Cinnamate => PPi + H+ + AMP + Cinnamoyl-CoA in the cytosol. trans-Cinnamate:CoA ligase (AMP-forming) (EC 6.2.1.12), no gene assigned. KEGG R02255; MetaNetX MNXR107411.
- ATP + CoA + 5-Hydroxyferulate => PPi + AMP + 5-Hydroxyferuloyl-CoA in the cytosol. 4-coumarate:CoA ligase (AMP-forming) (EC 6.2.1.12), no gene assigned. KEGG R06583; MetaNetX MNXR110369.